One subsystem of ZS_bin_16_pep (JianfengLiu1/Biohydrogen_GEMs_iMeta), a genome-scale metabolic model of an organism or community that the file does not name: 8 reactions and 6 genes.
The model file names no subsystems; reactions are grouped by the subsystem or pathway that their identifiers have in BiGG, VMH, KEGG or MetaCyc, so a group may be only a fragment of its pathway.

- Glycolaldehyde + H2O + NAD+ => Glycolate + 2 H+ + NADH in the cytosol. Glycolaldehyde dehydrogenase (EC 1.2.1.21), encoded by ZS_bin_16_GM000221 or ZS_bin_16_GM000952. Rhea 20001, 20002; KEGG R01333; MetaNetX MNXR100060.
- Glycine + NAD+ + 5,6,7,8-Tetrahydrofolate => CO2 + 5,10-Methylenetetrahydrofolate + NADH + Ammonium in the cytosol. Glycine Cleavage System (EC 1.4.4.2, 1.8.1.4, 2.1.2.10), encoded by ZS_bin_16_GM000321. Rhea 27758, 27759; KEGG R01221; MetaNetX MNXR100330.
- 5,10-Methylenetetrahydrofolate + NADP+ <=> 5,10-Methenyltetrahydrofolate + NADPH in the cytosol. Methylenetetrahydrofolate dehydrogenase (NADP) (EC 1.5.1.5), encoded by ZS_bin_16_GM000269. Rhea 22812, 22813; KEGG R01220; MetaNetX MNXR101749.
- H2O + 5,10-Methenyltetrahydrofolate <=> 10-Formyltetrahydrofolate + H+ in the cytosol. Methenyltetrahydrofolate cyclohydrolase (EC 1.5.1.15, 3.5.4.9), encoded by ZS_bin_16_GM000269. Rhea 23700, 23701; KEGG R01655; MetaNetX MNXR101748.
- 5,10-Methylenetetrahydrofolate + NAD+ => 5,10-Methenyltetrahydrofolate + NADH in the cytosol. Methylenetetrahydrofolate dehydrogenase  NAD (EC 1.5.1.15), no gene assigned. Rhea 22892, 22893; KEGG R01218; MetaNetX MNXR101750.
- 2 Amino 4 hydroxy 6 hydroxymethyl 7 8 dihydropteridine + ATP => 2 Amino 4 hydroxy 6 hydroxymethyl 7 8 dihydropteridine diphosphate + AMP + H+ in the cytosol. 2-amino-4-hydroxy-6-hydroxymethyldihydropteridine diphosphokinase, encoded by ZS_bin_16_GM000417. MetaNetX MNXR138523.
- 2 Amino 4 hydroxy 6 hydroxymethyl 7 8 dihydropteridine diphosphate + 4-Aminobenzoate => Dihydropteroate + Diphosphate in the cytosol. Dihydropteroate synthase (EC 2.5.1.15), encoded by ZS_bin_16_GM000418. MetaNetX MNXR143108.
- 2-Amino-4-hydroxy-6-(erythro-1,2,3-trihydroxypropyl)dihydropteridine triphosphate + 2 H2O => Dihydroneopterin + H+ + Phosphate + Diphosphate in the cytosol. Unk 49, no gene assigned.

Subsystem: Folate Metabolism